Organism: Bos taurus
Category: Metabolic
Propagated by homology from PW024150

## Reactions among these elements
1. Dihydroxyacetone phosphate + NADH => Glycerol 3-phosphate + NAD; catalyst: Glycerol-3-phosphate dehydrogenase [NAD(+)], cytoplasmic (GPD1)
2. Meadoyl-CoA + Glycerol 3-phosphate => Coenzyme A + LysoPA(20:3(5Z,8Z,11Z)/0:0); catalyst: Glycerol-3-phosphate acyltransferase (GNPAT)
3. LysoPA(20:3(5Z,8Z,11Z)/0:0) + Docosadienoyl-CoA => Coenzyme A + PA(20:3(5Z,8Z,11Z)/22:2(13Z,16Z)); catalyst: 1-Acyl-sn-glycerol-3-phosphate acyltransferase (AGPAT1)
4. PA(20:3(5Z,8Z,11Z)/22:2(13Z,16Z)) + Water => DG(20:3(5Z,8Z,11Z)/22:2(13Z,16Z)/0:0) + Phosphate; catalyst: Phosphatidate phosphatase
5. DG(20:3(5Z,8Z,11Z)/22:2(13Z,16Z)/0:0) + Eicosatetraenoyl-CoA => TG(20:3(5Z,8Z,11Z)/22:2(13Z,16Z)/20:4(8Z,11Z,14Z,17Z)) + Coenzyme A; catalyst: Diacylglycerol O-acyltransferase

## Proteins
Glycerol-3-phosphate dehydrogenase [NAD(+)], cytoplasmic (GPD1, Q5EA88)

## Metabolites
Coenzyme A; DG(20:3(5Z,8Z,11Z)/22:2(13Z,16Z)/0:0); Dihydroxyacetone phosphate; Docosadienoyl-CoA; Eicosatetraenoyl-CoA; Glycerol 3-phosphate; Hydrogen Ion; LysoPA(20:3(5Z,8Z,11Z)/0:0); Meadoyl-CoA; NAD; NADH; PA(20:3(5Z,8Z,11Z)/22:2(13Z,16Z)); Phosphate; TG(20:3(5Z,8Z,11Z)/22:2(13Z,16Z)/20:4(8Z,11Z,14Z,17Z)); Water

## Description
A triglyceride (TG, triacylglycerol, TAG, or triacylglyceride) is an ester derived from glycerol and three fatty acids. Triglycerides are the main constituents of body fat in humans and other animals, as well as vegetable fat. They are also present in the blood to enable the bidirectional transference of adipose fat and blood glucose from the liver, and are a major component of human skin oils. (Wikipedia) De novo biosynthesis of triglycerides is also known as the phosphatidic acid pathway, and it is mainly associated with the liver and adipose tissue. All membrane-localized enzymes are coloured dark green in the image. First, dihydroxyacetone phosphate (or glycerone phosphate) from glycolysis is used by the cytosolic enzyme glycerol-3-phosphate dehydrogenase [NAD(+)] to synthesize sn-glycerol 3-phosphate. Second, the mitochondrial outer membrane enzyme glycerol-3-phosphate acyltransferase esterifies an acyl-group to the sn-1 position of sn-glycerol 3-phosphate to form 1-acyl-sn-glycerol 3-phosphate (lysophosphatidic acid or LPA). The next three steps are localized to the endoplasmic reticulum membrane. The enzyme 1-acyl-sn-glycerol-3-phosphate acyltransferase converts LPA into phosphatidic acid (1,2-diacyl-sn-glycerol 3-phosphate) by esterifying an acyl-group to the sn-2 position of the glycerol backbone. Next, magnesium-dependent phosphatidate phosphatase catalyzes the conversion of phosphatidic acid into diacylglycerol. Last, the enzyme diacylglycerol O-acyltransferase synthesizes triacylglycerol from diacylglycerol and a fatty acyl-CoA.

Pathway: De Novo Triacylglycerol Biosynthesis TG(20:3(5Z,8Z,11Z)/22:2(13Z,16Z)/20:4(8Z,11Z,14Z,17Z)) (PW157508)